Organism: Bos taurus
Category: Metabolite Pathway / Metabolic
Propagated by homology from SMP0031957

## Reactions among these elements
1. Dihydroxyacetone phosphate + NADH => Glycerol 3-phosphate + NAD; enzyme: Glycerol-3-phosphate dehydrogenase [NAD(+)], cytoplasmic (GPD1)
2. Decanoyl-CoA + Glycerol 3-phosphate => Coenzyme A + LysoPA(10:0/0:0); enzyme: Glycerol-3-phosphate acyltransferase (GNPAT), glycerol-3-phosphate acyltransferase
3. LysoPA(10:0/0:0) + Anteisopentadecanoyl-CoA => Coenzyme A + PA(10:0/a-15:0); enzyme: 1-Acyl-sn-glycerol-3-phosphate acyltransferase (AGPAT1)
4. PA(10:0/a-15:0) + Water => DG(10:0/a-15:0/0:0) + Phosphate; enzyme: Phosphatidate phosphatase
5. DG(10:0/a-15:0/0:0) + Stearoyl-CoA => TG(10:0/a-15:0/18:0) + Coenzyme A; enzyme: Diacylglycerol O-acyltransferase

## Proteins
Glycerol-3-phosphate dehydrogenase [NAD(+)], cytoplasmic (GPD1, Q5EA88)

## Metabolites
Anteisopentadecanoyl-CoA; Coenzyme A; Decanoyl-CoA; DG(10:0/a-15:0/0:0); Dihydroxyacetone phosphate; Glycerol 3-phosphate; Hydrogen Ion; LysoPA(10:0/0:0); NAD; NADH; PA(10:0/a-15:0); Phosphate; Stearoyl-CoA; TG(10:0/a-15:0/18:0); Water

## Summary
A triglyceride (TG, triacylglycerol, TAG, or triacylglyceride) is an ester derived from glycerol and three fatty acids. Triglycerides are the main constituents of body fat in humans and other animals, as well as vegetable fat. They are also present in the blood to enable the bidirectional transference of adipose fat and blood glucose from the liver, and are a major component of human skin oils. (Wikipedia) De novo biosynthesis of triglycerides is also known as the phosphatidic acid pathway, and it is mainly associated with the liver and adipose tissue. All membrane-localized enzymes are coloured dark green in the image. First, dihydroxyacetone phosphate (or glycerone phosphate) from glycolysis is used by the cytosolic enzyme glycerol-3-phosphate dehydrogenase [NAD(+)] to synthesize sn-glycerol 3-phosphate. Second, the mitochondrial outer membrane enzyme glycerol-3-phosphate acyltransferase esterifies an acyl-group to the sn-1 position of sn-glycerol 3-phosphate to form 1-acyl-sn-glycerol 3-phosphate (lysophosphatidic acid or LPA). The next three steps are localized to the endoplasmic reticulum membrane. The enzyme 1-acyl-sn-glycerol-3-phosphate acyltransferase converts LPA into phosphatidic acid (1,2-diacyl-sn-glycerol 3-phosphate) by esterifying an acyl-group to the sn-2 position of the glycerol backbone. Next, magnesium-dependent phosphatidate phosphatase catalyzes the conversion of phosphatidic acid into diacylglycerol. Last, the enzyme diacylglycerol O-acyltransferase synthesizes triacylglycerol from diacylglycerol and a fatty acyl-CoA.

## References
PMID 16305752, PMID 16276094, PMID 11860120, PMID 19393038, PMID 11827942, PMID 12077321

Pathway: De Novo Triacylglycerol Biosynthesis TG(10:0/a-15:0/18:0) (SMP0158771)